chorismate biosynthesis from 3-dehydroquinate in an organism or community that the file does not name
Subsystem of output_pathwaytools_HS (PaulineGHG/aucomana), a genome-scale metabolic model of an organism or community that the file does not name. It holds 5 reactions and 7 genes.

- 3-dehydroquinate <-> 3-dehydroshikimate + H2O in the cytosol. 3-dehydroquinate dehydratase, type I, encoded by EcHS_A1774.
- H+ + 3-dehydroshikimate + NADPH -> shikimate + NADP+ in the cytosol. putative shikimate 5-dehydrogenase, encoded by (EcHS_A1773) or (EcHS_A3475).
- shikimate + ATP -> H+ + shikimate 3-phosphate + ADP in the cytosol. shikimate kinase, encoded by (EcHS_A0456) or (EcHS_A3586).
- phosphoenolpyruvate + shikimate 3-phosphate <-> phosphate + 5-enolpyruvoyl-shikimate 3-phosphate in the cytosol. 3-phosphoshikimate 1-carboxyvinyltransferase, encoded by EcHS_A1014.
- 5-enolpyruvoyl-shikimate 3-phosphate -> chorismate + phosphate in the cytosol. chorismate synthase, encoded by EcHS_A2481.